Pathway: Glycine, serine and threonine metabolism - Bacillus sp. SDLI1
KEGG pathway bacs00260
Organism: Bacillus sp. SDLI1 (Prokaryotes > Bacteria > Bacilli > Bacillus)
Derived from the reference map by orthology, which does not show that the pathway is active here.
Class: Metabolism > Amino acid metabolism

Serine is derived from 3-phospho-D-glycerate, an intermediate of glycolysis, and glycine is derived from serine. Threonine is an essential amino acid, which animals cannot synthesize. In bacteria and plants, threonine is derived from aspartate.

## Threonine biosynthesis, aspartate => homoserine => threonine (module M00018, complete in this genome)
1) L-Aspartate => 4-Phospho-L-aspartate. ATP + L-Aspartate <=> ADP + 4-Phospho-L-aspartate (R00480, EC 2.7.2.4). Catalysed by aspartate kinase: AUL54_02240, AUL54_17005, AUL54_08830.
2) 4-Phospho-L-aspartate => L-Aspartate 4-semialdehyde. L-Aspartate 4-semialdehyde + Orthophosphate + NADP+ <=> 4-Phospho-L-aspartate + NADPH + H+ (R02291, EC 1.2.1.11). Catalysed by aspartate-semialdehyde dehydrogenase: AUL54_02245.
3) L-Aspartate 4-semialdehyde <=> L-Homoserine. L-Homoserine + NAD+ <=> L-Aspartate 4-semialdehyde + NADH + H+ (R01773, EC 1.1.1.3). Catalysed by homoserine dehydrogenase: AUL54_15025. Alternatively: L-Homoserine + NADP+ <=> L-Aspartate 4-semialdehyde + NADPH + H+ (R01775, EC 1.1.1.3). Catalysed by homoserine dehydrogenase: AUL54_15025.
4) L-Homoserine => O-Phospho-L-homoserine. ATP + L-Homoserine <=> ADP + O-Phospho-L-homoserine (R01771, EC 2.7.1.39). Catalysed by homoserine kinase: AUL54_15035.
5) O-Phospho-L-homoserine => L-Threonine. O-Phospho-L-homoserine + H2O <=> L-Threonine + Orthophosphate (R01466, EC 4.2.3.1). Catalysed by threonine synthase: AUL54_15030.

## Betaine biosynthesis, choline => betaine (module M00555, complete in this genome)
1) Choline => Betaine aldehyde. Choline + NAD+ <=> Betaine aldehyde + NADH + H+ (R08557, EC 1.1.1.1). Catalysed by choline dehydrogenase: AUL54_15670. Alternatively: Choline + NADP+ <=> Betaine aldehyde + NADPH + H+ (R08558, EC 1.1.1.1). Catalysed by choline dehydrogenase: AUL54_15670.
2) Betaine aldehyde => Betaine. Betaine aldehyde + NAD+ + H2O <=> Betaine + NADH + 2 H+ (R02565, EC 1.2.1.8). Catalysed by betaine-aldehyde dehydrogenase: AUL54_15665, AUL54_11855. Alternatively: Betaine aldehyde + NADP+ + H2O <=> Betaine + NADPH + 2 H+ (R02566, EC 1.2.1.8). Catalysed by betaine-aldehyde dehydrogenase: AUL54_15665, AUL54_11855.

## Serine biosynthesis, glycerate-3P => serine (module M00020, complete in this genome)
1) 3-Phospho-D-glycerate <=> 3-Phosphonooxypyruvate. 3-Phospho-D-glycerate + NAD+ <=> 3-Phosphonooxypyruvate + NADH + H+ (R01513, EC 1.1.1.95). Catalysed by D-3-phosphoglycerate dehydrogenase / 2-oxoglutarate reductase: AUL54_01225, AUL54_19220.
2) 3-Phosphonooxypyruvate <=> O-Phospho-L-serine. O-Phospho-L-serine + 2-Oxoglutarate <=> 3-Phosphonooxypyruvate + L-Glutamate (R04173, EC 2.6.1.52). Catalysed by phosphoserine aminotransferase: AUL54_05470.
3) O-Phospho-L-serine => L-Serine. O-Phospho-L-serine + H2O <=> L-Serine + Orthophosphate (R00582, EC 3.1.3.3). Catalysed by phosphoserine phosphatase: AUL54_16785.

## Glycine cleavage system (module M00621, complete in this genome)
1) Glycine + Lipoylprotein <=> [Protein]-S8-aminomethyldihydrolipoyllysine + CO2 (R03425, EC 1.4.4.2). Catalysed by glycine cleavage system P protein (glycine dehydrogenase) subunit 1: AUL54_18395; glycine cleavage system P protein (glycine dehydrogenase) subunit 2: AUL54_18400.
2) [Protein]-S8-aminomethyldihydrolipoyllysine + Tetrahydrofolate <=> Dihydrolipoylprotein + 5,10-Methylenetetrahydrofolate + Ammonia (R04125, EC 2.1.2.10). Catalysed by glycine cleavage system T protein (aminomethyltransferase): AUL54_18390.
3) Dihydrolipoylprotein => Lipoylprotein. Dihydrolipoylprotein + NAD+ <=> Lipoylprotein + NADH + H+ (R03815, EC 1.8.1.4). Catalysed by dihydrolipoyl dehydrogenase: AUL54_18670, acoL (AUL54_06720), AUL54_03315.
4) From the substrate of step 2: Glycine + Tetrahydrofolate => Ammonia + 5,10-Methylenetetrahydrofolate. Glycine + Tetrahydrofolate + NAD+ <=> 5,10-Methylenetetrahydrofolate + Ammonia + CO2 + NADH + H+ (R01221, EC 1.4.1.27). Catalysed by glycine cleavage system P protein (glycine dehydrogenase) subunit 1: AUL54_18395; glycine cleavage system P protein (glycine dehydrogenase) subunit 2: AUL54_18400; dihydrolipoyl dehydrogenase: AUL54_18670, acoL, AUL54_03315; glycine cleavage system T protein (aminomethyltransferase): AUL54_18390; glycine cleavage system H protein: AUL54_14650.

## Further reactions
Glycine <=> L-Serine. 5,10-Methylenetetrahydrofolate + Glycine + H2O <=> Tetrahydrofolate + L-Serine (R00945, EC 2.1.2.1). Catalysed by glycine hydroxymethyltransferase: AUL54_12620.
L-Serine => Pyruvate. L-Serine <=> Pyruvate + Ammonia (R00220, EC 4.3.1.17, 4.3.1.19). Catalysed by L-serine dehydratase: AUL54_02695, AUL54_02700; threonine dehydratase: AUL54_00425.
L-Cystathionine <=> L-Cysteine. L-Cystathionine + H2O <=> L-Cysteine + Ammonia + 2-Oxobutanoate (R01001, EC 4.4.1.1). Catalysed by cystathionine gamma-lyase / homocysteine desulfhydrase: AUL54_17640.
Glycine <=> L-2-Amino-3-oxobutanoic acid. Acetyl-CoA + Glycine <=> CoA + L-2-Amino-3-oxobutanoic acid (R00371, EC 2.3.1.29). Catalysed by glycine C-acetyltransferase: AUL54_02120.
L-Threonine => 2-Oxobutanoate. L-Threonine <=> 2-Oxobutanoate + Ammonia (R00996, EC 4.3.1.19). Catalysed by threonine dehydratase: AUL54_00425.
L-Threonine => L-2-Amino-3-oxobutanoic acid. L-Threonine + NAD+ <=> L-2-Amino-3-oxobutanoic acid + NADH + H+ (R01465, EC 1.1.1.103). Catalysed by threonine 3-dehydrogenase: tdh (AUL54_02125).
L-Serine <=> D-Serine (R00589, EC 5.1.1.10). Catalysed by amino-acid racemase: AUL54_14930.
D-Serine <=> Pyruvate. D-Serine <=> Pyruvate + Ammonia (R00221, EC 4.3.1.18). Catalysed by D-serine dehydratase: AUL54_18875.
L-Serine => Phosphatidylserine. CDP-diacylglycerol + L-Serine <=> CMP + Phosphatidylserine (R01800, EC 2.7.8.8). Catalysed by CDP-diacylglycerol---serine O-phosphatidyltransferase: AUL54_09450.
L-Serine => L-Tryptophan. L-Serine + Indoleglycerol phosphate <=> L-Tryptophan + D-Glyceraldehyde 3-phosphate + H2O (R02722, EC 4.2.1.20). Catalysed by tryptophan synthase alpha chain: AUL54_19425; tryptophan synthase beta chain: AUL54_19420.
D-Glycerate <=> Hydroxypyruvate. D-Glycerate + NAD+ <=> Hydroxypyruvate + NADH + H+ (R01388, EC 1.1.1.81). Catalysed by glyoxylate/hydroxypyruvate/2-ketogluconate reductase: AUL54_13645.
D-Glycerate <=> Hydroxypyruvate. D-Glycerate + NADP+ <=> Hydroxypyruvate + NADPH + H+ (R01392, EC 1.1.1.79, 1.1.1.81). Catalysed by glyoxylate/hydroxypyruvate/2-ketogluconate reductase: AUL54_13645.
2-Phospho-D-glycerate <=> 3-Phospho-D-glycerate (R01518, EC 5.4.2.12). Catalysed by 2,3-bisphosphoglycerate-independent phosphoglycerate mutase: AUL54_13995.

## Modules complete in this genome
Serine biosynthesis, glycerate-3P => serine (M00020)
Threonine biosynthesis, aspartate => homoserine => threonine (M00018)
Betaine biosynthesis, choline => betaine (M00555)
Glycine cleavage system (M00621)
